A KEGG organism pathway
Organism: Pseudomonas putida ND6 (Prokaryotes > Bacteria > other Gammaproteobacteria > Pseudomonas)
Derived from the reference map by orthology, which does not show that the pathway is active here.

## Reaction sequence 1
Step 1: Pimeloyl-[acyl-carrier protein] => 8-Amino-7-oxononanoate. Pimeloyl-[acyl-carrier protein] + L-Alanine <=> 8-Amino-7-oxononanoate + Acyl-carrier protein + CO2 (R10124, EC 2.3.1.47). Catalysed by 8-amino-7-oxononanoate synthase: YSA_05737.
Step 2: New starting compound: Pimeloyl-CoA => 8-Amino-7-oxononanoate. Pimeloyl-CoA + L-Alanine <=> 8-Amino-7-oxononanoate + CoA + CO2 (R03210, EC 2.3.1.47). Catalysed by 8-amino-7-oxononanoate synthase: YSA_05737.
Step 3: 8-Amino-7-oxononanoate => 7,8-Diaminononanoate. S-Adenosyl-L-methionine + 8-Amino-7-oxononanoate <=> S-Adenosyl-4-methylthio-2-oxobutanoate + 7,8-Diaminononanoate (R03231, EC 2.6.1.62). Catalysed by adenosylmethionine---8-amino-7-oxononanoate aminotransferase: YSA_04071.
Step 4: 7,8-Diaminononanoate => Dethiobiotin. ATP + 7,8-Diaminononanoate + CO2 <=> ADP + Orthophosphate + Dethiobiotin (R03182, EC 6.3.3.3). Catalysed by dethiobiotin synthetase: YSA_05741.
Step 5: Dethiobiotin => Biotin. Dethiobiotin + Sulfur donor + 2 S-Adenosyl-L-methionine + 2 e- + 2 H+ <=> Biotin + 2 L-Methionine + 2 5'-Deoxyadenosine (R01078, EC 2.8.1.6). Catalysed by biotin synthase: YSA_05735.

## Reaction sequence 2 (genes listed for only part of it)
Step 1: Malonyl-[acyl-carrier protein] => Malonyl-[acp] methyl ester. S-Adenosyl-L-methionine + Malonyl-[acyl-carrier protein] <=> S-Adenosyl-L-homocysteine + Malonyl-[acp] methyl ester (R09543, EC 2.1.1.197). Catalysed by malonyl-CoA O-methyltransferase: YSA_05739.
Step 2: Malonyl-[acp] methyl ester => 3-Ketoglutaryl-[acp] methyl ester. Malonyl-[acp] methyl ester + Malonyl-[acyl-carrier protein] <=> 3-Ketoglutaryl-[acp] methyl ester + CO2 + Acyl-carrier protein (R10115, EC 2.3.1.179, 2.3.1.41). Catalysed by 3-oxoacyl-[acyl-carrier-protein] synthase I: YSA_08506; 3-oxoacyl-[acyl-carrier-protein] synthase II: YSA_01903, YSA_09851, YSA_09852, YSA_11075.
Step 3: 3-Ketoglutaryl-[acp] methyl ester => 3-Hydroxyglutaryl-[acp] methyl ester. 3-Ketoglutaryl-[acp] methyl ester + NADPH + H+ <=> 3-Hydroxyglutaryl-[acp] methyl ester + NADP+ (R10116, EC 1.1.1.100). Catalysed by 3-oxoacyl-[acyl-carrier protein] reductase: YSA_00492, YSA_01907, YSA_02046, YSA_06185, YSA_09856.
Step 4: 3-Hydroxyglutaryl-[acp] methyl ester => Enoylglutaryl-[acp] methyl ester. 3-Hydroxyglutaryl-[acp] methyl ester <=> Enoylglutaryl-[acp] methyl ester + H2O (R10117, EC 4.2.1.59). Catalysed by 3-hydroxyacyl-[acyl-carrier-protein] dehydratase: YSA_02562.
Step 5: Enoylglutaryl-[acp] methyl ester => Glutaryl-[acp] methyl ester. Reaction R10118. No gene is listed for this step.
Step 6: Glutaryl-[acp] methyl ester => 3-Ketopimeloyl-[acp] methyl ester. Glutaryl-[acp] methyl ester + Malonyl-[acyl-carrier protein] <=> 3-Ketopimeloyl-[acp] methyl ester + CO2 + Acyl-carrier protein (R10119, EC 2.3.1.179, 2.3.1.41). Catalysed by 3-oxoacyl-[acyl-carrier-protein] synthase I: YSA_08506; 3-oxoacyl-[acyl-carrier-protein] synthase II: YSA_01903, YSA_09851, YSA_09852, YSA_11075.
Step 7: 3-Ketopimeloyl-[acp] methyl ester => 3-Hydroxypimeloyl-[acp] methyl ester. 3-Ketopimeloyl-[acp] methyl ester + NADPH + H+ <=> 3-Hydroxypimeloyl-[acp] methyl ester + NADP+ (R10120, EC 1.1.1.100). Catalysed by 3-oxoacyl-[acyl-carrier protein] reductase: YSA_00492, YSA_01907, YSA_02046, YSA_06185, YSA_09856.
Step 8: 3-Hydroxypimeloyl-[acp] methyl ester => Enoylpimeloyl-[acp] methyl ester. 3-Hydroxypimeloyl-[acp] methyl ester <=> Enoylpimeloyl-[acp] methyl ester + H2O (R10121, EC 4.2.1.59). Catalysed by 3-hydroxyacyl-[acyl-carrier-protein] dehydratase: YSA_02562.
Step 9: Enoylpimeloyl-[acp] methyl ester => Pimeloyl-[acyl-carrier protein] methyl ester. Reaction R10122. No gene is listed for this step.
Step 10: Pimeloyl-[acyl-carrier protein] methyl ester => Pimeloyl-[acyl-carrier protein]. Pimeloyl-[acyl-carrier protein] methyl ester + H2O <=> Pimeloyl-[acyl-carrier protein] + Methanol (R09725, EC 3.1.1.85). Catalysed by pimeloyl-[acyl-carrier protein] methyl ester esterase: YSA_05738.

## Further reactions
8-Amino-7-(carboxyamino)nonanoate => Dethiobiotin. 8-Amino-7-(carboxyamino)nonanoate + ATP <=> Dethiobiotin + ADP + Orthophosphate (R12934, EC 6.3.3.3). Catalysed by dethiobiotin synthetase: YSA_05741.
Biotin => Biotinyl-5'-AMP. ATP + Biotin <=> Diphosphate + Biotinyl-5'-AMP (R01074, EC 6.3.4.15). Catalysed by BirA family transcriptional regulator, biotin operon repressor / biotin---[acetyl-CoA-carboxylase] ligase: YSA_05898.
Biotinyl-5'-AMP => Holo-[carboxylase]. Biotinyl-5'-AMP + Apo-[carboxylase] <=> AMP + Holo-[carboxylase] (R05145, EC 6.3.4.15). Catalysed by BirA family transcriptional regulator, biotin operon repressor / biotin---[acetyl-CoA-carboxylase] ligase: YSA_05898.

Name of this pathway: Biotin metabolism - Pseudomonas putida ND6
KEGG pathway ppi00780
Class: Metabolism > Metabolism of cofactors and vitamins

Biotin (vitamin H or vitamin B7) is the essential cofactor of biotin-dependent carboxylases, such as pyruvate carboxylase and acetyl-CoA carboxylase. Mammals cannot synthesize biotin, while in bacteria, fungi, and plants it is synthesized from pimelate thioester through different pathways. In E. coli and many organisms, pimelate thioester is derived from malonyl-ACP. The pathway starts with the methylation to malonyl-ACP methyl ester, followed by the fatty acid chain elongation cycle to form pimeloyl-ACP methyl ester, which is then demethylated to form pimeloyl-ACP. Pimeloyl-ACP is converted to biotin through the final four steps in the biotin bicyclic ring assembly, which are conserved among biotin-producing organisms. In B. subtilis, biotin is derived from pimeloyl-ACP formed by oxidative cleavage of long-chain acyl-ACPs. Some bacteria synthesize biotin from pimeloyl-CoA derived from pimelate. Biotin is covalently attached to biotin-dependent carboxylase by biotin protein ligase, also known as holocarboxylase synthase in mammals, to form an active holocarboxylase. After degradation of the biotinylated carboxylase into biocytin, it is further degraded by biotinidase to release free biotin, which is recycled in holocarboxylase synthesis. Biotin is catabolized by beta-oxidation of the valeric acid side chain or oxidation of sulfur in the heterocyclic ring.

## Modules complete in this genome
Biotin biosynthesis, pimeloyl-ACP/CoA => biotin (M00123)
